Nicotinate and nicotinamide metabolism in Brucella suis (strain ATCC 23445 / NCTC 10510)
Subsystem of Path2Models BMID000000141542, a genome-scale metabolic model of Brucella suis (strain ATCC 23445 / NCTC 10510). It holds 19 reactions and 19 genes.
The model assigns no subsystems; reactions are grouped by the KEGG pathway of their KEGG reaction, so a group may be only a fragment of its pathway. Arrows are two-way because the pipeline did not curate directions.

- H(+) + hydrogen peroxide + Iminoaspartate <-> dioxygen + L-aspartate(1-) in the intracellular. L-aspartate:oxygen oxidoreductase (EC 1.4.3.16), encoded by MetaCyc_GJIC_1733_MONOMER. KEGG R00481.
- Iminoaspartate + glycerone phosphate <-> 2 H2O + quinolinate(2-) + phosphate in the intracellular. glycerone phosphate:iminosuccinate alkyltransferase (cyclizing) (EC 2.5.1.72), no gene assigned. KEGG R04292.
- 2 H(+) + 5-phosphoribosyl diphosphate + quinolinate(2-) <-> diphosphate(3-) + CO(2) + nicotinate beta-D-ribonucleotide in the intracellular. Nicotinate-nucleotide:pyrophosphate phosphoribosyltransferase (carboxylating) (EC 2.4.2.19), no gene assigned. KEGG R03348.
- H2O + deamido-NAD(2-) <-> 2 H(+) + AMP + nicotinate beta-D-ribonucleotide in the intracellular. Deamino-NAD+ nucleotidohydrolase (EC 3.6.1.22, 3.6.1.9), encoded by BSUIS_A0039. KEGG R03004.
- nicotinate beta-D-ribonucleotide + H2O <-> beta-D-ribosylnicotinate + phosphate in the intracellular. Nicotinate D-ribonucleotide phosphohydrolase (EC 3.1.3.5), encoded by BSUIS_A0924. KEGG R03346.
- H(+) + nicotinate beta-D-ribonucleotide + ATP <-> diphosphate(3-) + deamido-NAD(2-) in the intracellular. ATP:nicotinamide-nucleotide adenylyltransferase (EC 2.7.7.1, 2.7.7.18), encoded by BSUIS_B1320 or MetaCyc_GJIC_3323_MONOMER. KEGG R03005.
- H(+) + diphosphate(3-) + AMP + NAD(+) <-> NH4(+) + ATP + deamido-NAD(2-) in the intracellular. deamido-NAD+:ammonia ligase (AMP-forming) (EC 6.3.1.5, 6.3.5.1), encoded by BSUIS_A1058 or MetaCyc_GJIC_1049_MONOMER. KEGG R00189.
- H2O + ATP + deamido-NAD(2-) + L-glutamine zwitterion <-> H(+) + diphosphate(3-) + AMP + NAD(+) + L-glutamate in the intracellular. Deamido-NAD+:L-glutamine amido-ligase (AMP-forming) (EC 6.3.1.5, 6.3.5.1), encoded by BSUIS_A1058 or MetaCyc_GJIC_1049_MONOMER. KEGG R00257.
- H2O + NAD(+) <-> 2 H(+) + AMP + beta-nicotinamide D-ribonucleotide in the intracellular. NAD+ phosphohydrolase (EC 3.6.1.22, 3.6.1.9, 6.5.1.2), encoded by BSUIS_A0039 or MetaCyc_GJIC_39_MONOMER. KEGG R00103.
- H(+) + ATP + beta-nicotinamide D-ribonucleotide <-> diphosphate(3-) + NAD(+) in the intracellular. ATP:nicotinamide-nucleotide adenylyltransferase (EC 2.7.7.1, 2.7.7.18), encoded by BSUIS_B1320. KEGG R00137.
- H(+) + NADP(+) + ADP <-> ATP + NAD(+) in the intracellular. ATP:NAD+ 2'-phosphotransferase (EC 2.7.1.23), encoded by BSUIS_A0978 or BSUIS_B0963 or BSUIS_B0964 or MetaCyc_GJIC_969_MONOMER. KEGG R00104.
- NADPH + NAD(+) <-> NADH(2-) + NADP(+) in the intracellular. NADPH:NAD+ oxidoreductase (EC 1.6.1.1, 1.6.1.2), encoded by BSUIS_B0963 or BSUIS_B0964 or BSUIS_A0978. KEGG R00112.
- H2O + NAD(+) <-> H(+) + nicotinamide + ADP-D-ribose in the intracellular. NAD nucleosidase, mitochondrial (EC 3.2.2.5, 3.2.2.6, 3.5.1.-), no gene assigned. KEGG R00102.
- H2O + nicotinamide <-> NH4(+) + nicotinate in the intracellular. Nicotinamide amidohydrolase (EC 3.5.1.19), encoded by BSUIS_A1517 or MetaCyc_GJIC_2117_MONOMER or MetaCyc_GJIC_598_MONOMER or MetaCyc_GJIC_1507_MONOMER. KEGG R01268.
- H(+) + nicotinate + 5-phosphoribosyl diphosphate <-> diphosphate(3-) + nicotinate beta-D-ribonucleotide in the intracellular. Nicotinate D-ribonucleotide:diphosphate phosphoribosyltransferase (EC 2.4.2.11), encoded by BSUIS_A0117 or MetaCyc_GJIC_116_MONOMER. KEGG R01724.
- H2O + beta-nicotinamide D-ribonucleotide <-> NH4(+) + nicotinate beta-D-ribonucleotide in the intracellular. Nicotinamide-D-ribonucleotide amidohydrolase (EC 3.5.1.42), no gene assigned. KEGG R02322.
- H(+) + nicotinamide + beta-D-ribose <-> beta-nicotinamide D-riboside + H2O in the intracellular. N-ribosylnicotinamide ribohydrolase (EC 3.2.2.1, 3.2.2.3), encoded by BSUIS_B0008. KEGG R01273.
- H2O + beta-nicotinamide D-ribonucleotide <-> beta-nicotinamide D-riboside + phosphate in the intracellular. Nicotinamide ribonucleotide phosphohydrolase (EC 3.1.3.5), encoded by BSUIS_A0924. KEGG R02323.
- H2O + beta-nicotinamide D-ribonucleotide <-> H(+) + nicotinamide + D-ribose 5-phosphate in the intracellular. Nicotinamide D-ribonucleotide phosphoribohydrolase (EC 3.2.2.14), no gene assigned. KEGG R01270.

Genes: BSUIS_A0039, BSUIS_A0924, BSUIS_B1320, MetaCyc_GJIC_3323_MONOMER, BSUIS_A1058, MetaCyc_GJIC_1049_MONOMER, BSUIS_A0117, MetaCyc_GJIC_116_MONOMER, BSUIS_A1517, MetaCyc_GJIC_2117_MONOMER, MetaCyc_GJIC_598_MONOMER, MetaCyc_GJIC_1507_MONOMER, MetaCyc_GJIC_39_MONOMER, BSUIS_B0008, BSUIS_A0978, BSUIS_B0963, BSUIS_B0964, MetaCyc_GJIC_969_MONOMER, MetaCyc_GJIC_1733_MONOMER